AGORA2 Staphylococcus aureus subsp aureus E1410: Nucleotide interconversion
Organism: Staphylococcus aureus subsp aureus E1410
67 reactions and 30 genes.

reaction | equation | compartment | EC | gene rule | PMID
2,3-Cyclic UMP 3-nucleotidohydrolase | 2,3-cyclic UMP(1-) + H2O -> 3-UMP(2-) + H+ | cytosol | 3.1.4.16 | SADG_RS07630 or SADG_RS11740 | -
2,3-Cyclic CMP 3-nucleotidohydrolase | 2,3-Cyclic CMP + H2O -> 3-cmp + H+ | cytosol | 3.1.4.16 | SADG_RS11740 or SADG_RS07630 | -
2,3-Cyclic AMP 3-nucleotidohydrolase | 2,3-Cyclic AMP + H2O -> 3-AMP(2-) + H+ | cytosol | 3.1.4.16 | SADG_RS11740 or SADG_RS07630 | -
2,3-Cyclic GMP 3-nucleotidohydrolase | 2,3-Cyclic GMP + H2O -> 3-GMP + H+ | cytosol | 3.1.4.16 | SADG_RS11740 or SADG_RS07630 | -
Adenylate Kinase | AMP + ATP <-> 2 ADP | cytosol | 2.7.4.3 | 585153.3.492_17.peg | -
adenylate kinase (Inorganic triphosphate) | AMP + triphosphate(5-) <-> ADP + Diphosphate | cytosol | 2.7.4.3 | SADG_RS04850 | -
Adentylate Kinase (GTP) | AMP + GTP <-> ADP + GDP | cytosol | 2.7.4.10, 2.7.4.4 | 585153.3.492_17.peg | -
Adenylate Cyclase | ATP -> 3,5-cyclic AMP(1-) + Diphosphate | cytosol | 4.6.1.1 | SADG_RS11630 or SADG_RS11630 | -
ADPribose Diphosphatase | ADPribose + H2O -> AMP + 2 H+ + alpha-D-Ribose 5-phosphate | cytosol | 3.6.1.13 | SADG_RS14350 | -
3, 5-Bisphosphate Nucleotidase | H2O + adenosine 3,5-bismonophosphate(4-) -> AMP + phosphate | cytosol | 3.1.3.7, 3.1.3.97 | - | -
ATPcytidine 5-Phosphotransferase | ATP + Cytidine -> ADP + CMP + H+ | cytosol | 2.7.1.213, 2.7.1.48 | SADG_RS14890 | -
cytidine kinase (GTP) | Cytidine + GTP -> CMP + GDP + H+ | cytosol | 2.7.1.213, 2.7.1.48 | SADG_RS14890 | -
Cytidylate Kinase (CMP) | ATP + CMP <-> ADP + CDP | cytosol | 2.7.4.14, 2.7.4.25 | SADG_RS14250 | -
adenylate kinase (CTP) | AMP + CTP <-> ADP + CDP | cytosol | - | 585153.3.492_17.peg | -
Nucleoside-Diphosphate Kinase (ATP:CDP) | ATP + CDP <-> ADP + CTP | cytosol | 2.7.4.6 | SADG_RS14205 | -
ribonucleoside-triphosphate reductase (CTP) | CTP + Reduced thioredoxin -> dCTP + H2O + Oxidized thioredoxin | cytosol | 1.17.4.2 | SADG_RS06700 | -
adenylate kinase (dCTP) | AMP + dCTP <-> ADP + dCDP | cytosol | - | 585153.3.492_17.peg | -
Cytidylate Kinase (dCMP) | ATP + dCMP <-> ADP + dCDP | cytosol | 2.7.4.13, 2.7.4.14, 2.7.4.25 | SADG_RS14250 | -
Nucleoside-Diphosphate Kinase (ATP:dCDP) | ATP + dCDP <-> ADP + dCTP | cytosol | 2.7.4.6 | SADG_RS14205 | -
Ribonucleoside-Diphosphate Reductase (CDP) | CDP + Reduced thioredoxin -> dCDP + H2O + Oxidized thioredoxin | cytosol | 1.17.4.1 | SADG_RS10615 and SADG_RS10620 and SADG_RS10625 | -
Deoxyuridine Kinase (ATP:Deoxyuridine) | ATP + Deoxyuridine -> ADP + dUMP + H+ | cytosol | 2.7.1.145, 2.7.1.21 | SADG_RS17510 | -
Thymidylate Synthase | dUMP + 5,10-Methylenetetrahydrofolate -> 7,8-Dihydrofolate + dTMP | cytosol | 2.1.1.45 | 585153.3.1702_20.peg | -
DTMP Kinase | ATP + dTMP -> ADP + dTDP | cytosol | 2.7.4.12, 2.7.4.13, 2.7.4.9 | SADG_RS09345 | -
adenylate kinase (dTTP) | AMP + dTTP <-> ADP + dTDP | cytosol | - | 585153.3.492_17.peg | -
Nucleoside-Diphosphate Kinase (ATP:dTDP) | ATP + dTDP <-> ADP + dTTP | cytosol | 2.7.4.6 | SADG_RS14205 | -
Deoxyuridine Phosphorylase | Deoxyuridine + phosphate <-> 2-Deoxy-D-ribose 1-phosphate + uracil | cytosol | 2.4.2.1, 2.4.2.2, 2.4.2.3, 2.4.2.4 | (SADG_RS17610 or SADG_RS07585) or SADG_RS17600 | -
Inosine hydrolase | H2O + Inosine -> Hypoxanthine + D-ribose | cytosol | 3.2.2.8 | SADG_RS08065 | -
Nucleoside-Diphosphate Kinase (ATP:GDP) | ATP + GDP <-> ADP + GTP | cytosol | 2.7.4.6 | SADG_RS14205 | -
Nucleoside-Diphosphate Kinase (ATP:UDP) | ATP + UDP <-> ADP + UTP | cytosol | 2.7.4.6 | 585153.3.1744_16.peg | -
CTP Synthase (NH3) | ATP + Ammonium + UTP -> ADP + CTP + 2 H+ + phosphate | cytosol | 6.3.4.2 | SADG_RS17555 | -
UTPcytidine 5-phosphotransferase | Cytidine + UTP -> CMP + H+ + UDP | cytosol | 2.7.1.48 | SADG_RS14890 | -
ribonucleoside-triphosphate reductase (UTP) | Reduced thioredoxin + UTP -> dUTP + H2O + Oxidized thioredoxin | cytosol | 1.17.4.2 | SADG_RS06700 | -
adenylate kinase (dUTP) | AMP + dUTP <-> ADP + dUDP | cytosol | - | 585153.3.492_17.peg | -
Nucleoside-Diphosphate Kinase (ATP:dUDP) | ATP + dUDP <-> ADP + dUTP | cytosol | 2.7.4.6 | SADG_RS14205 | -
Uridine triphosphate:AMP phosphotransferase | AMP + UTP <-> ADP + UDP | cytosol | 2.7.4.10 | 585153.3.492_17.peg | -
5-Nucleotidase (AMP) | AMP + H2O -> Adenosine + phosphate | cytosol | 3.1.3.5 | SADG_RS07310 | -
Purine-Nucleoside Phosphorylase (Adenosine) | Adenosine + phosphate <-> Adenine + alpha-D-Ribose 1-phosphate | cytosol | 2.4.2.1 | SADG_RS17610 or SADG_RS07585 | -
Purine-Nucleoside Phosphorylase (Xanthosine) | phosphate + xanthosine <-> alpha-D-Ribose 1-phosphate + Xanthine | cytosol | 2.4.2.-, 2.4.2.1 | SADG_RS07585 or SADG_RS17610 | -
Ribonucleoside-Diphosphate Reductase (ADP) | ADP + Reduced thioredoxin -> dADP + H2O + Oxidized thioredoxin | cytosol | 1.17.4.1 | SADG_RS10615 and SADG_RS10625 and SADG_RS10620 | -
adenylate kinase (dATP) | AMP + dATP <-> ADP + dADP | cytosol | - | 585153.3.492_17.peg | -
guanylate kinase (GMPdATP) | dATP + GMP <-> dADP + GDP | cytosol | 2.7.4.8 | SADG_RS12915 | -
Nucleoside-Diphosphate Kinase (ATP:dADP) | ATP + dADP <-> ADP + dATP | cytosol | 2.7.4.6 | SADG_RS14205 | -
ATP:AMP Phosphotransferase Ec:2.7.4.11 | ATP + dAMP(2-) <-> ADP + dADP | cytosol | 2.7.4.11 | SADG_RS04850 | -
Ribonucleoside-Diphosphate Reductase (GDP) | GDP + Reduced thioredoxin -> dGDP + H2O + Oxidized thioredoxin | cytosol | 1.17.4.1 | SADG_RS10620 and SADG_RS10625 and SADG_RS10615 | -
adenylate kinase (dGTP) | AMP + dGTP <-> ADP + dGDP | cytosol | - | 585153.3.492_17.peg | -
Deoxyguanylate Kinase (dGMP:ATP) | ATP + dGMP <-> ADP + dGDP | cytosol | 2.7.4.12, 2.7.4.13, 2.7.4.8 | SADG_RS12915 | -
Nucleoside-Diphosphate Kinase (ATP:dGDP) | ATP + dGDP <-> ADP + dGTP | cytosol | 2.7.4.6 | SADG_RS14205 | -
Ribonucleoside-Diphosphate Reductase (UDP) | Reduced thioredoxin + UDP -> dUDP + H2O + Oxidized thioredoxin | cytosol | 1.17.4.1 | SADG_RS10625 and SADG_RS10620 and SADG_RS10615 | -
ribonucleoside-triphosphate reductase (ATP) | ATP + Reduced thioredoxin -> dATP + H2O + Oxidized thioredoxin | cytosol | 1.17.4.2 | SADG_RS06700 | -
ribonucleoside-triphosphate reductase (GTP) | GTP + Reduced thioredoxin -> dGTP + H2O + Oxidized thioredoxin | cytosol | 1.17.4.2 | SADG_RS06700 | -
Thymidine Kinase (ATP:Thymidine) | ATP + Thymidine -> ADP + dTMP + H+ | cytosol | 2.7.1.145, 2.7.1.21 | SADG_RS17510 | -
uridylate kinase (UMP) | ATP + UMP -> ADP + UDP | cytosol | 2.7.4.22 | - | -
Adenylosuccinate Synthase | L-aspartate + GTP + IMP -> N6-(1,2-Dicarboxyethyl)-AMP + GDP + 2 H+ + phosphate | cytosol | 6.3.4.4 | 585153.3.1025.peg | -
ITPcytidine 5-phosphotransferase | Cytidine + ITP(3-) -> CMP + H+ + IDP(3-) | cytosol | 2.7.4.14 | SADG_RS14250 | -
Nucleoside-Diphosphate Kinase (ATP:IDP) | ATP + IDP(3-) <-> ADP + ITP(3-) | cytosol | 2.7.4.6 | SADG_RS14205 | -
Deoxyadenosine Kinase | ATP + 2-deoxyadenosine -> ADP + dAMP(2-) + H+ | cytosol | 2.7.1.145, 2.7.1.74, 2.7.1.76 | (SADG_RS09760 or SADG_RS09755) and (SADG_RS09760 or SADG_RS09755) | -
5-Nucleotidase (dAMP) | dAMP(2-) + H2O -> 2-deoxyadenosine + phosphate | cytosol | 3.1.3.5, 3.1.3.89 | SADG_RS07310 | -
Guanylate Kinase (GMP:ATP) | ATP + GMP <-> ADP + GDP | cytosol | 2.7.4.8 | SADG_RS12915 | -
GMP Reductase | GMP + 2 H+ + NADPH -> IMP + NADP+ + Ammonium | cytosol | 1.7.1.7 | 585153.3.2430.peg | -
IMP Dehydrogenase | H2O + IMP + NAD+ -> H+ + NADH + Xanthosine 5-phosphate | cytosol | 1.1.1.205 | 585153.3.380_19.peg | -
GMP Synthase | ATP + L-glutamine + H2O + Xanthosine 5-phosphate -> AMP + L-glutamate + GMP + 2 H+ + Diphosphate | cytosol | 6.3.5.2 | 585153.3.379_17.peg | -
5-Nucleotidase (GMP) | GMP + H2O -> Guanosine + phosphate | cytosol | 3.1.3.5 | SADG_RS07310 | -
Guanosine ribohydrolase | Guanosine + H2O -> Guanine + D-ribose | cytosol | 3.2.2.1 | SADG_RS08065 | -
5-Nucleotidase (XMP) | H2O + Xanthosine 5-phosphate -> phosphate + xanthosine | cytosol | 3.1.3.5 | SADG_RS07310 | -
Xanthosine hydrolase | H2O + xanthosine -> D-ribose + Xanthine | cytosol | 3.2.2.8 | SADG_RS08065 | -
5-Nucleotidase (dGMP) | dGMP + H2O -> Deoxyguanosine + phosphate | cytosol | 3.1.3.5, 3.1.3.89 | SADG_RS07310 | -
ATP:Deoxyguanosine 5-Phosphotransferase | ATP + Deoxyguanosine -> ADP + dGMP + H+ | cytosol | 2.7.1.113 | (SADG_RS09760 or SADG_RS09755) and (SADG_RS09760 or SADG_RS09755) | -

Genes: SADG_RS07630, SADG_RS11740, 585153.3.492_17.peg, SADG_RS04850, SADG_RS11630, SADG_RS14350, 585153.3.1025.peg, SADG_RS17555, SADG_RS14890, SADG_RS14250, SADG_RS09760, SADG_RS09755, SADG_RS12915, SADG_RS09345, SADG_RS17510, SADG_RS17610, SADG_RS07585, SADG_RS17600, 585153.3.2430.peg, 585153.3.379_17.peg, SADG_RS08065, 585153.3.380_19.peg, SADG_RS14205, 585153.3.1744_16.peg, SADG_RS07310, SADG_RS10615, SADG_RS10625, SADG_RS10620, SADG_RS06700, 585153.3.1702_20.peg